Beta-alanine metabolism in Mycobacterium avium subsp paratuberculosis JQ6
Subsystem of AGORA2 Mycobacterium avium subsp paratuberculosis JQ6, a genome-scale metabolic model of Mycobacterium avium subsp paratuberculosis JQ6, version 2.01. It holds 9 reactions and 29 genes.
Reactions are grouped by the subsystem they have in other AGORA2 strains.

1. 3-Hydroxyisobutyryl-Coenzyme A Hydrolase, EC 3.1.2.4
   3-hydroxypropanoyl-CoA(4-) + Water => 3-hydroxypropionate + Coenzyme A + proton  (cytoplasm)
   Genes: WP_010949065.1 or IC39_RS02985

2. Aminobutyraldehyde Dehydrogenase, EC 1.2.1.-, 1.2.1.19, 1.2.1.3
   4-Aminobutanal + Water + Nicotinamide adenine dinucleotide => 4-Aminobutanoate + 2 proton + Nicotinamide adenine dinucleotide - reduced  (cytoplasm)
   Genes: WP_016705823.1 or IC39_RS01770 or WP_003874259.1 or WP_003875426.1 or IC39_RS15325 or WP_042908431.1 or IC39_RS04290 or IC39_RS17705 or IC39_RS10185 or IC39_RS10450 or WP_003875763.1 or IC39_RS04985 or WP_003874073.1 or IC39_RS09580 or WP_003872457.1 or IC39_RS16080 or IC39_RS08105 or WP_003873756.1 or WP_015632618.1

3. 4-Aminobutyraldehyde:nad[c]+ oxidoreductase, EC 1.2.1.3
   4-Aminobutanal + Water + Nicotinamide adenine dinucleotide phosphate <=> 4-Aminobutanoate + 2 proton + Nicotinamide adenine dinucleotide phosphate - reduced  (cytoplasm)
   Genes: IC39_RS04290 or IC39_RS17705 or IC39_RS10185 or IC39_RS10450 or WP_003875763.1 or WP_016705823.1 or IC39_RS01770 or WP_003874259.1 or WP_003875426.1 or IC39_RS15325 or WP_042908431.1 or IC39_RS16080 or IC39_RS08105 or WP_003873756.1 or WP_015632618.1 or IC39_RS04985 or WP_003874073.1 or IC39_RS09580 or WP_003872457.1

4. Aspartate 1-Decarboxylase, EC 4.1.1.11, 4.1.1.15
   L-aspartate + proton => beta-alanine + Carbon dioxide  (cytoplasm)
   Genes: 1112208.3.3833.peg

5. B-alanine-pyruvate aminotransferase, EC 2.6.1.18
   beta-alanine + Pyruvate <=> L-alanine + 3-oxopropanoate  (cytoplasm)
   Genes: IC39_RS11470

6. beta-Alanyl-N(pai)-methyl-L-histidine hydrolase
   Anserine + Water <=> 3-Methylhistidine + beta-alanine  (cytoplasm)
   Genes: IC39_RS04500 or IC39_RS20980 or IC39_RS14260

7. N-(D-1-carboxyethyl)-beta-alanine:NAD+ oxidoreductase(beta-alanine-forming)
   beta-Alanopine + Water + Nicotinamide adenine dinucleotide <=> beta-alanine + proton + Nicotinamide adenine dinucleotide - reduced + Pyruvate  (cytoplasm)
   Genes: WP_003875234.1

8. N-Acetyl-beta-alanine amidohydrolase
   Water + N-Acetyl-beta-alanine <=> Acetate + beta-alanine  (cytoplasm)
   Genes: IC39_RS11450 or IC39_RS11455

9. Beta-Aminopropion Aldehyde:NAD+ Oxidoreductase
   beta-Aminopropion aldehyde + Water + Nicotinamide adenine dinucleotide => beta-alanine + 2 proton + Nicotinamide adenine dinucleotide - reduced  (cytoplasm)
   Genes: IC39_RS16080 or IC39_RS08105 or WP_015632618.1 or WP_003873756.1 or IC39_RS04985 or WP_003874073.1 or IC39_RS09580 or WP_003872457.1 or IC39_RS17705 or IC39_RS04290 or IC39_RS10185 or WP_003875763.1 or IC39_RS10450 or WP_003875426.1 or WP_016705823.1 or IC39_RS01770 or WP_003874259.1 or WP_042908431.1 or IC39_RS15325

Genes: WP_010949065.1, IC39_RS02985, WP_016705823.1, IC39_RS01770, WP_003874259.1, WP_003875426.1, IC39_RS15325, WP_042908431.1, IC39_RS04290, IC39_RS17705, IC39_RS10185, IC39_RS10450, WP_003875763.1, IC39_RS04985, WP_003874073.1, IC39_RS09580, WP_003872457.1, IC39_RS16080, IC39_RS08105, WP_003873756.1, WP_015632618.1, IC39_RS11470, 1112208.3.3833.peg, IC39_RS04500, IC39_RS20980, IC39_RS14260, WP_003875234.1, IC39_RS11450, IC39_RS11455